One subsystem of AGORA2 Corynebacterium kroppenstedtii DSM 44385, a genome-scale metabolic model of Corynebacterium kroppenstedtii DSM 44385, version 2.01: 10 reactions and 8 genes.

1. N-acetylmannosamine 6-phosphate epimerase, EC 5.1.3.9
   N-acetyl-D-mannosamine 6-phosphate(2-) ⇌ N-acetyl-D-glucosamine 6-phosphate(2-)  (cytosol)
   Genes: g.2752.peg.1728

2. N-Acetylglucosamine-6-Phosphate Deacetylase, EC 3.5.1.25
   N-acetyl-D-glucosamine 6-phosphate(2-) + Water → Acetate + D-Glucosamine 6-phosphate  (cytosol)
   Genes: g.2752.peg.1923

3. Glucosamine-6-Phosphate Deaminase, EC 3.5.99.6
   D-Glucosamine 6-phosphate + Water → D-Fructose 6-phosphate + Ammonium  (cytosol)
   Genes: g.2752.peg.1339

4. Glutamine-Fructose-6-Phosphate Transaminase, EC 2.6.1.16
   D-Fructose 6-phosphate + L-glutamine → D-Glucosamine 6-phosphate + L-glutamate  (cytosol)
   Genes: 645127.4.1801.peg

5. UDP-N-Acetylglucosamine Diphosphorylase, EC 2.7.7.23
   N-Acetyl-D-glucosamine 1-phosphate + proton + UTP → Diphosphate + UDP-N-acetyl-alpha-D-glucosamine(2-)  (cytosol)
   Genes: 645127.4.561_5_4.peg

6. UDP-N-acetylglucosamine 2-epimerase, EC 5.1.3.14
   UDP-N-acetyl-alpha-D-glucosamine(2-) ⇌ UDP-N-acetyl-D-mannosamine  (cytosol)

7. beta-1,4-N-acetylmannosaminyltransferase, EC 2.4.1.187
   UDP-N-acetyl-D-mannosamine + Undecaprenyl diphospho N-acetyl-glucosamine ⇌ N-Acetyl-beta-D-mannosaminyl-1,4-N-acetyl-D- glucosaminyldiphosphoundecaprenol + proton + UDP  (cytosol)

8. UDP-N-Acetylglucosamine 4-Epimerase, EC 5.1.3.7
   UDP-N-acetyl-alpha-D-glucosamine(2-) ⇌ UDP-N-acetyl-D-galactosamine(2-)  (cytosol)
   Genes: g.2752.peg.515

9. UDP-N-acetylglucosamine 1-carboxyvinyltransferase (EC 2.5.1.7)
   Phosphoenolpyruvate + UDP-N-acetyl-alpha-D-glucosamine(2-) ⇌ hydrogenphosphate + UDP-N-acetyl-3-O-(1-carboxyvinyl)-D-glucosamine  (cytosol)
   Genes: g.2752.peg.1547

10. UDPgalactopyranose mutase, EC 5.4.99.9
   UDP-D-galactose(2-) → UDP-D-galacto-1,4-furanose  (cytosol)
   Genes: g.2752.peg.1337

Genes: g.2752.peg.1923, g.2752.peg.1728, g.2752.peg.1339, 645127.4.1801.peg, g.2752.peg.515, g.2752.peg.1547, 645127.4.561_5_4.peg, g.2752.peg.1337

Subsystem: Aminosugar metabolism